One subsystem of AGORA2 Enterococcus faecalis SF5039, a genome-scale metabolic model of Enterococcus faecalis SF5039, version 2.01: 11 reactions and 9 genes.

1. NAD Kinase, EC 2.7.1.23
   ATP + Nicotinamide adenine dinucleotide => ADP + proton + Nicotinamide adenine dinucleotide phosphate  (cytosol)
   Genes: WUI_RS04230

2. NAD kinase (dTTP), EC 2.7.1.23
   dTTP + Nicotinamide adenine dinucleotide => dTDP + proton + Nicotinamide adenine dinucleotide phosphate  (cytosol)
   Genes: WUI_RS04230

3. NADH peroxidase
   Hydrogen peroxide + proton + Nicotinamide adenine dinucleotide - reduced => 2 Water + Nicotinamide adenine dinucleotide  (cytosol)
   Genes: WUI_RS17250

4. Purine-Nucleoside Phosphorylase, EC 2.4.2.-, 2.4.2.1
   hydrogenphosphate + N-Ribosylnicotinamide <=> proton + Nicotinamide + alpha-D-Ribose 1-phosphate  (cytosol)
   Genes: (WUI_RS08465 or WUI_RS08460) or WUI_RS08460

5. nicotinamidase, EC 3.5.1.19
   Water + Nicotinamide => Nicotinate + Ammonium  (cytosol)
   Genes: WUI_RS06625

6. NAPRTase, EC 2.4.2.11
   proton + Nicotinate + 5-Phospho-alpha-D-ribose 1-diphosphate => Nicotinate D-ribonucleotide + Diphosphate  (cytosol)
   Genes: WUI_RS19600

7. Nicotinate-Nucleotide Adenylyltransferase, EC 2.7.7.1, 2.7.7.18
   ATP + proton + Nicotinate D-ribonucleotide => Deamino-NAD+ + Diphosphate  (cytosol)
   Genes: 1169252.3.2673_4.peg

8. NAD synthase (nh3), EC 6.3.1.5, 6.3.5.1
   ATP + Deamino-NAD+ + Ammonium => AMP + proton + Nicotinamide adenine dinucleotide + Diphosphate  (cytosol)
   Genes: 1169252.3.2423.peg

9. Nicotinate-nucleotide dimethylbenzimidazole phosphoribosyltransferase, EC 2.4.2.21
   5,6-Dimethylbenzimidazole + Nicotinate D-ribonucleotide => N1-(5-Phospho-alpha-D-ribosyl)-5,6-dimethylbenzimidazole + proton + Nicotinate  (cytosol)

10. nucleotide phosphatase, EC 2.4.2.1
   proton + Nicotinate + alpha-D-Ribose 1-phosphate <=> Nicotinate D-ribonucleoside + hydrogenphosphate  (cytosol)
   Genes: WUI_RS08460 or WUI_RS08465

11. Nicotinate D-Ribonucleotide Phosphohydrolase, EC 3.1.3.-, 3.1.3.5
   Water + Nicotinate D-ribonucleotide => Nicotinate D-ribonucleoside + hydrogenphosphate  (cytosol)
   Genes: WUI_RS07955

Genes: WUI_RS04230, 1169252.3.2423.peg, WUI_RS19600, WUI_RS06625, 1169252.3.2673_4.peg, WUI_RS08460, WUI_RS08465, WUI_RS17250, WUI_RS07955

Subsystem: NAD metabolism